Fructose and mannose metabolism in Escherichia coli PA40
Subsystem of AGORA2 Escherichia coli PA40, a genome-scale metabolic model of Escherichia coli PA40, version 2.01. It holds 19 reactions and 22 genes.

1. D-Fructose 1-Phosphate D-Glyceraldehyde-3-Phosphate-Lyase, EC 4.1.2.13
   D-Fructose 1-phosphate <-> Dihydroxyacetone phosphate + D-Glyceraldehyde  (cytosol)
   Genes: BE99_RS06925

2. L-fuculose 1-phosphate aldolase, EC 4.1.2.17
   L-Fuculose 1-phosphate <-> Dihydroxyacetone phosphate + (S)-lactaldehyde  (cytosol)
   Genes: BE99_RS07570

3. Rhamnulose-1-phosphate aldolase, EC 4.1.2.19
   L-Rhamnulose 1-phosphate <-> Dihydroxyacetone phosphate + (S)-lactaldehyde  (cytosol)
   Genes: BE99_RS01970

4. L-fucose isomerase, EC 5.3.1.25
   L-fucose <-> L-fuculose  (cytosol)
   Genes: BE99_RS07560

5. L-fuculokinase, EC 2.7.1.51
   ATP + L-fuculose -> ADP + L-Fuculose 1-phosphate + H+  (cytosol)
   Genes: BE99_RS07555

6. Hexokinase (D-Mannose:ATP), EC 2.7.1.1, 2.7.1.7
   ATP + D-Mannose -> ADP + H+ + D-Mannose 6-phosphate  (cytosol)

7. Mannose-6-Phosphate Isomerase, EC 5.3.1.8
   D-Mannose 6-phosphate <-> D-Fructose 6-phosphate  (cytosol)
   Genes: BE99_RS11425 or BE99_RS14015 or BE99_RS11505

8. mannitol-1-phosphate 5-dehydrogenase, EC 1.1.1.17
   D-Mannitol 1-phosphate + NAD+ <-> D-Fructose 6-phosphate + H+ + NADH  (cytosol)
   Genes: BE99_RS03635

9. sorbitol-6-phosphate dehydrogenase, EC 1.1.1.140
   NAD+ + D-Sorbitol 6-phosphate <-> D-Fructose 6-phosphate + H+ + NADH  (cytosol)
   Genes: BE99_RS08040 or BE99_RS01325

10. Phosphomannomutase, EC 5.4.2.8
   D-Mannose 1-phosphate <-> D-Mannose 6-phosphate  (cytosol)
   Genes: BE99_RS11510 or BE99_RS11430

11. Mannose-1-Phosphate Guanylyltransferase (GDP), EC 2.7.7.22
   GDP + H+ + D-Mannose 1-phosphate -> GDP-alpha-D-mannose(2-) + phosphate  (cytosol)
   Genes: BE99_RS11505 or BE99_RS11425

12. GDP-D-Mannose Dehydratase, EC 4.2.1.47
   GDP-alpha-D-mannose(2-) -> GDP-4-dehydro-6-deoxy-alpha-D-mannose(2-) + H2O  (cytosol)
   Genes: BE99_RS11405 or BE99_RS11490

13. GDP-L-Fucose Synthase, EC 1.1.1.271
   GDP-4-dehydro-6-deoxy-alpha-D-mannose(2-) + H+ + NADPH -> GDP-L-fucose(2-) + NADP+  (cytosol)
   Genes: BE99_RS11495 or BE99_RS11410

14. Alpha-galactosidase (EC 3.2.1.22)
   H2O + mannotriose (beta-1,4) <-> D-Galactose + Melibiose  (cytosol)
   Genes: BE99_RS00740

15. L-rhamnose isomerase, EC 5.3.1.14
   L-Rhamnose <-> L-Rhamnulose  (cytosol)
   Genes: BE99_RS01965

16. rhamnulokinase, EC 2.7.1.5
   ATP + L-Rhamnulose -> ADP + H+ + L-Rhamnulose 1-phosphate  (cytosol)
   Genes: BE99_RS01960

17. L-sorbose 1-phosphate reductase, EC 1.1.1.-
   NADPH + L-Sorbose 1-phosphate <-> NADP+ + D-Sorbitol 6-phosphate  (cytosol)
   Genes: BE99_RS01350

18. xylose isomerase, EC 5.3.1.5
   D-glucose <-> D-Fructose  (cytosol)
   Genes: BE99_RS03765

19. Hexokinase (D-Fructose:ATP), EC 2.7.1.1, 2.7.1.4
   ATP + D-Fructose -> ADP + D-Fructose 6-phosphate + H+  (cytosol)

Genes: BE99_RS06925, BE99_RS07560, BE99_RS07555, BE99_RS07570, BE99_RS11495, BE99_RS11410, BE99_RS11405, BE99_RS11490, BE99_RS03635, BE99_RS11505, BE99_RS11425, BE99_RS14015, BE99_RS00740, BE99_RS11510, BE99_RS11430, BE99_RS01965, BE99_RS01960, BE99_RS01970, BE99_RS08040, BE99_RS01325, BE99_RS01350, BE99_RS03765